Pathway: Phosphonate and phosphinate metabolism - Enterobacter sp. E20
KEGG pathway enx00440
Organism: Enterobacter sp. E20 (Prokaryotes > Bacteria > Enterobacteria > Enterobacter)
Genes are placed on KEGG's reference pathway by orthology. The organism may not use every step.
Only part of this genome's gene assignments is listed here.
Class: Metabolism > Metabolism of other amino acids

Natural products containing carbon-phosphorous bonds, so-called C-P compounds, are derivatives of phosphonate and phosphinate with substitution of alkyl group for hydrogen of phosphorus-hydrogen bonds. C-P compounds have been found in many organisms, but only protists and bacteria, mostly Actinobacteria, have biosynthetic capacity. A common reaction in the biosynthetic pathway is C-P bond forming reaction from phosphoenolpyruvate (PEP) to phosphonopyruvate (PnPy) catalyzed by PEP phosphomutase. 2-Aminoethylphosphonate (AEP) is the most abundant C-P compound in the natural world. AEP derivatives include phosphonoprotein, phosphonoglycan, and phosphonolipid. Other known C-P compounds are bioactive substances used in medicine (antibiotics) and agriculture (herbicide) such as fosfomycin, FR-33289, rhizocticin, and bialaphos.

Reactions
* Methylphosphonate => alpha-D-Ribose 1-methylphosphonate 5-triphosphate. ATP + Methylphosphonate <=> alpha-D-Ribose 1-methylphosphonate 5-triphosphate + Adenine (R10185, EC 2.7.8.37). Catalysed by alpha-D-ribose 1-methylphosphonate 5-triphosphate synthase subunit PhnH: phnH (NI40_001800).
* alpha-D-Ribose 1-methylphosphonate 5-triphosphate => alpha-D-Ribose 1-methylphosphonate 5-phosphate. alpha-D-Ribose 1-methylphosphonate 5-triphosphate + H2O <=> alpha-D-Ribose 1-methylphosphonate 5-phosphate + Diphosphate (R10186, EC 3.6.1.63). Catalysed by alpha-D-ribose 1-methylphosphonate 5-triphosphate diphosphatase: NI40_001775.
* alpha-D-Ribose 1,2-cyclic phosphate 5-phosphate => D-Ribose 1,5-bisphosphate. alpha-D-Ribose 1,2-cyclic phosphate 5-phosphate + H2O <=> D-Ribose 1,5-bisphosphate (R10205, EC 3.1.4.55). Catalysed by phosphoribosyl 1,2-cyclic phosphate phosphodiesterase: phnP (NI40_001760).
